Thiamine metabolism in Homo sapiens
Subsystem of blankName (QuantitativeBiology/ai-hackathon-humangem), a genome-scale metabolic model of Homo sapiens. It holds 7 reactions and 6 genes.

- H2O + thiamin-PP -> H+ + Pi + thiamin-P in the mitochondria. Thiamin diphosphate phosphohydrolase, encoded by NTPCR.
- H+ + pyruvate + thiamin-PP -> 2-(alpha-hydroxyethyl)thiamine-diphosphate + CO2 in the mitochondria. pyruvate:thiamin diphosphate acetaldehydetransferase (decarboxylating) (EC 1.2.4.1), encoded by (PDHA1 and PDHB) or (PDHA2 and PDHB).
- ATP + thiamin -> AMP + H+ + thiamin-PP in the cytosol. ATP:thiamine diphosphotransferase (EC 2.7.6.2), encoded by TPK1.
- ATP + thiamin-PP -> ADP + thiamin-PPP in the cytosol. ATP:thiamine-diphosphate phosphotransferase (EC 2.7.6.2), encoded by TPK1.
- H2O + thiamin-PPP -> H+ + Pi + thiamin-PP in the cytosol. Thiamin-triphosphate phosphohydrolase (EC 3.6.1.28), encoded by THTPA.
- H2O + thiamin-PP -> H+ + Pi + thiamin-P in the cytosol. Thiamin diphosphate phosphohydrolase (EC 3.6.1.15), encoded by NTPCR.
- H2O + thiamin-P -> Pi + thiamin in the cytosol. thiamin monophosphate phosphohydrolase, no gene assigned.